105841.0 (lanl/friendlyNets): Histidine metabolism
Organism: Anaerostipes caccae
11 reactions and 11 genes.
The model file names no subsystems; reactions are grouped by the subsystem or pathway that their identifiers have in BiGG, VMH, KEGG or MetaCyc, so a group may be only a fragment of its pathway.

1. 5-Amino-2-oxopentanoate:2-oxoglutarate aminotransferase, EC 2.6.1.9
   L-histidinol-phosphate + 2-Oxoglutarate <-> imidazole acetol-phosphate + L-Glutamate  (cytosol)
   Genes: UBS43193.1

2. 1-(5-phospho-D-ribosyl)-ATP:diphosphate phospho-alpha-D-ribosyl-transferase, EC 2.4.2.17
   ATP + PRPP -> Phosphoribosyl-ATP + PPi + H+  (cytosol)
   Genes: UBS42252.1 or UBS42251.1

3. Phosphoribosyl-ATP pyrophosphohydrolase, EC 3.6.1.31
   H2O + Phosphoribosyl-ATP -> PPi + 2 H+ + Phosphoribosyl-AMP  (cytosol)
   Genes: UBS42255.1

4. 1-(5-phospho-D-ribosyl)-AMP 1,6-hydrolase, EC 3.5.4.19
   Phosphoribosyl-AMP + H2O <-> phosphoribosylformiminoaicar-phosphate  (cytosol)
   Genes: UBS42255.1

5. N-(5'-Phospho-D-ribosylformimino)-5-amino-1- (5''-phospho-D-ribosyl)-4-imidazolecarboxamide ketol-isomerase, EC 5.3.1.16
   H+ + phosphoribosylformiminoaicar-phosphate <-> phosphoribulosylformimino-AICAR-phosphate  (cytosol)
   Genes: UBS43761.1

6. Imidazole-glycerol-3-phosphate synthase, EC 2.4.2.-, 4.1.3.-, 4.3.2.10
   L-Glutamine + phosphoribulosylformimino-AICAR-phosphate -> D-erythro-imidazol-glycerol-phosphate + AICAR + L-Glutamate + 2 H+  (cytosol)
   Genes: UBS42850.1 or UBS42851.1

7. D-erythro-1-(Imidazol-4-yl)glycerol 3-phosphate hydro-lyase, EC 4.2.1.19
   D-erythro-imidazol-glycerol-phosphate -> H2O + imidazole acetol-phosphate  (cytosol)
   Genes: UBS42254.1

8. L-Histidinol-phosphate phosphohydrolase, EC 3.1.3.15
   H2O + L-histidinol-phosphate -> L-Histidinol + Phosphate  (cytosol)
   Genes: UBS42042.1

9. L-Histidinol:NAD+ oxidoreductase, EC 1.1.1.23
   NAD + L-Histidinol <-> L-Histidinal + NADH + H+  (cytosol)
   Genes: UBS42253.1

10. L-Histidinal:NAD+ oxidoreductase, EC 1.1.1.23
   H2O + NAD + L-Histidinal -> L-Histidine + NADH + 2 H+  (cytosol)
   Genes: UBS42253.1

11. Imidazole acetaldehyde:NAD+ oxidoreductase, EC 1.2.1.3
   Imidazole acetaldehyde + H2O + NAD -> 4-Imidazoleacetate + NADH + 2 H+  (cytosol)
   Genes: UBS42424.1